One subsystem of Model Exported from COBRA Toolbox (emilpaulitz/PCM), a genome-scale metabolic model of an organism or community that the file does not name: 4 reactions and 7 genes.

- O2, oxygen + Ribulose 1,5-bisphosphate + 3 rubisco carboxylation/oxygenation constraint -> 2 H+, proton + 3-Phosphoglycerate + 2-Phosphoglycolate in the chloroplast. RuBisCO (EC 4.1.1.39), encoded by (ATShahdara_CG10120 and ATShahdara_1G59790) or (ATShahdara_CG10120 and ATShahdara_5G37940) or (ATShahdara_CG10120 and ATShahdara_5G37950) or (ATShahdara_CG10120 and ATShahdara_5G37960). Rhea 36631, 36632; KEGG R03140; MetaNetX MNXR191183.
- H2O, water + 2-Phosphoglycolate -> Orthophosphate + Glycolate in the chloroplast. 2-phosphoglycolate phosphohydrolase (EC 3.1.3.18), encoded by ATShahdara_5G36600. Rhea 14369, 14370; KEGG R01334; MetaNetX MNXR102543.
- Nicotinamide adenine dinucleotide - reduced + Hydroxypyruvate -> Nicotinamide adenine dinucleotide + Glycerate in the chloroplast. D-glycerate:NAD+ 2-oxidoreductase (EC 1.1.1.26, 1.1.1.29, 1.1.1.81), no gene assigned. Rhea 17905, 17906; KEGG R01388; MetaNetX MNXR100325. Imported from aragem model, gpr from Uniprot
- Adenosine 5-triphosphate + Glycerate -> Adenosine 5-diphosphate + H+, proton + 3-Phosphoglycerate in the chloroplast. GCEA kinase (EC 2.7.1.31), encoded by ATShahdara_1G72360. Rhea 23516, 23517; KEGG R01514; MetaNetX MNXR100328.

Subsystem: MetaCyc:photorespiration III